Cardiolipin Biosynthesis CL(15:0cyclo/14:0(3-OH)/15:0cyclo/14:0(3-OH)) (SMP0672754)

Organism: Escherichia coli O157:H7
Category: Metabolite Pathway / Metabolic

Description
Phospholipids are membrane components in E. coli. The major phospholipids of E. coli are phosphatidylethanolamine, phosphatidylglycerol, and cardiolipin. All phospholipids contain sn-glycerol-3-phosphate esterified with fatty acids at the sn-1 and sn-2 positions. The reaction starts from a glycerone phosphate (dihydroxyacetone phosphate) produced in glycolysis. The glycerone phosphate is transformed into an sn-glycerol 3-phosphate (glycerol 3 phosphate) by NADPH-driven glycerol-3-phosphate dehydrogenase. sn-Glycerol 3-phosphate is transformed to a 1-acyl-sn-glycerol 3-phosphate (lysophosphatidic acid). This can be achieved by an sn-glycerol-3-phosphate acyltransferase that interacts either with a long-chain acyl-CoA or with an acyl-[acp]. The 1-acyl-sn-glycerol 3-phosphate is transformed into a 1,2-diacyl-sn-glycerol 3-phosphate (phosphatidic acid) through a 1-acylglycerol-3-phosphate O-acyltransferase. This compound is then converted into a CPD-diacylglycerol through a CTP phosphatidate cytididyltransferase. CPD-diacylglycerol can be transformed either into an L-1-phosphatidylserine or an L-1-phosphatidylglycerol-phosphate through a phosphatidylserine synthase or a phosphatidylglycerophosphate synthase, respectively. The L-1-phosphatidylserine transforms into L-1-phosphatidylethanolamine through a phosphatidylserine decarboxylase. On the other hand, L-1-phosphatidylglycerol-phosphate gets transformed into an L-1-phosphatidyl-glycerol through a phosphatidylglycerophosphatase. These 2 products combine to produce a cardiolipin and an ethanolamine. The L-1 phosphatidyl-glycerol can also interact with cardiolipin synthase resulting in a glycerol and a cardiolipin.

References
PMID 8041620, PMID 9278503, PMID 16738553, PMID 10074094, PMID 6251087, PMID 6997313, PMID 1557036, PMID 2995358, PMID 2002065, PMID 9205837, PMID 3042771, PMID 7610040, PMID 3003065, PMID 8195097, PMID 9097040, PMID 2846511, PMID 8940025